Transport in Mycoplasmoides pneumoniae
Subsystem of 2104.464 (emmamglass/PATHGENN), a genome-scale metabolic model of Mycoplasmoides pneumoniae. It holds 37 reactions.
The model file names no subsystems; reactions are grouped by the subsystem or pathway that their identifiers have in BiGG, VMH, KEGG or MetaCyc, so a group may be only a fragment of its pathway.

1. Riboflavin permease (rxn05224_c)
   Riboflavin [extracellular] → Riboflavin [cytosol]

2. manganese transport in via permease (no H+) (rxn08947_c)
   Mn2+ [extracellular] → Mn2+ [cytosol]

3. L-cysteine transport via diffusion (extracellular to periplasm) (rxn08284_c)
   L-Cysteine [extracellular] → L-Cysteine [cytosol]

4. - (rxn32502_c)
   L-Glutamate [extracellular] + L-Proline [extracellular] → L-Glutamate [cytosol] + L-Proline [cytosol]

5. L-arginine transport via diffusion (extracellular to periplasm) (rxn08155_c)
   L-Arginine [extracellular] → L-Arginine [cytosol]

6. calcium (Ca+2) transport via diffusion (extracellular to periplasm) (rxn08186_c)
   Ca2+ [extracellular] → Ca2+ [cytosol]

7. L-methionine transport via diffusion (extracellular to periplasm) (rxn08920_c)
   L-Methionine [extracellular] → L-Methionine [cytosol]

8. chloride (Cl-1) transport via diffusion (extracellular to periplasm) (rxn08234_c)
   Cl- [extracellular] → Cl- [cytosol]

9. L-isoleucine transport via diffusion (extracellular to periplasm) (rxn08747_c)
   L-Isoleucine [extracellular] → L-Isoleucine [cytosol]

10. L-serine transport via diffusion (extracellular to periplasm) (rxn09248_c)
   L-Serine [extracellular] → L-Serine [cytosol]

11. Vitamin B6 Transport (Plasma Membrane) (rxn13097_c)
   Pyridoxol [extracellular] → Pyridoxol [cytosol]

12. L-lysine transport via diffusion (extracellular to periplasm) (rxn08856_c)
   L-Lysine [extracellular] → L-Lysine [cytosol]

13. magnesium transport in/out via permease (no H+) (rxn05616_c), EC 1.A.35.-.-
   Mg [extracellular] → Mg [cytosol]

14. L-leucine transport via diffusion (extracellular to periplasm) (rxn08786_c)
   L-Leucine [extracellular] → L-Leucine [cytosol]

15. cobalt (Co+2) transport via diffusion (extracellular to periplasm) (rxn08241_c)
   Co2+ [extracellular] → Co2+ [cytosol]

16. tryptophan uptake (rxn05222_c)
   L-Tryptophan [extracellular] → L-Tryptophan [cytosol]

17. Hypoxanthine transport via diffusion (extracellular to periplasm) (rxn08737_c)
   HYXN [extracellular] → HYXN [cytosol]

18. Trans-Rxnavi-26433.Ce.Brachyexp.2-Deoxyribose_2-Deoxyribose (rxn29369_c)
   Thyminose [extracellular] → Thyminose [cytosol]

19. Pantothenate transport via diffusion (extracellular to periplasm) (rxn09166_c)
   PAN [extracellular] → PAN [cytosol]

20. uracil transport via diffusion (extracellular to periplasm) (rxn09366_c)
   Uracil [extracellular] → Uracil [cytosol]

21. L-threonine transport via diffusion (extracellular to periplasm) (rxn09307_c)
   L-Threonine [extracellular] → L-Threonine [cytosol]

22. phosphate transport via diffusion (extracellular to periplasm) (rxn09121_c)
   Phosphate [extracellular] → Phosphate [cytosol]

23. Potassium uptake (rxn05206_c), EC 1.A.1.-.-
   K+ [extracellular] → K+ [cytosol]

24. Trans-Rxnbwi-115362.Ce.Maizeexp.Val_Val (rxn05245_c)
   L-Valine [extracellular] → L-Valine [cytosol]

25. L-tyrosine transport via diffusion (extracellular to periplasm) (rxn09339_c)
   L-Tyrosine [extracellular] → L-Tyrosine [cytosol]

26. TRANS-RXN0-240.cp (rxn29122_c)
   BIOT [extracellular] → BIOT [cytosol]

27. L-Leucine Transport In Via Sodium Symport (rxn05240_c)
   L-Leucine [extracellular] + Na+ [extracellular] → L-Leucine [cytosol] + Na+ [cytosol]

28. Nicotinamide Transport (rxn10867_c)
   Nicotinamide [extracellular] → Nicotinamide [cytosol]

29. L-histidine transport via diffusion (extracellular to periplasm) (rxn08721_c)
   L-Histidine [extracellular] → L-Histidine [cytosol]

30. Folate Transport (Plasma Membrane) (rxn29888_c)
   Folate [extracellular] → Folate [cytosol]

31. L-phenylalanine transport via diffusion (extracellular to periplasm) (rxn09118_c)
   L-Phenylalanine [extracellular] → L-Phenylalanine [cytosol]

32. L-glutamine transport via diffusion (extracellular to periplasm) (rxn08625_c)
   L-Glutamine [extracellular] → L-Glutamine [cytosol]

33. aspartate-glutamate peroxisomal shuttle (rxn09865_c)
   L-Glutamate [extracellular] + L-Aspartate [extracellular] → L-Glutamate [cytosol] + L-Aspartate [cytosol]

34. D-Glucose Transport Via Pep:Pyr Pts (rxn05226_c)
   D-Glucose [extracellular] + Phosphoenolpyruvate [cytosol] → Pyruvate [cytosol] + D-glucose-6-phosphate [cytosol]

35. Trans-Rxnbwi-115362.Ce.Maizeexp.Asn_Asn (rxn05220_c)
   L-Asparagine [extracellular] → L-Asparagine [cytosol]

36. Trans-Rxnbwi-115362.Ce.Maizeexp.Gly_Gly (rxn05218_c)
   Glycine [extracellular] → Glycine [cytosol]

37. glucose transport via diffusion (extracellular to periplasm) (rxn08617_c)
   D-Glucose [extracellular] → D-Glucose [cytosol]